One subsystem of Path2Models BMID000000140238, a genome-scale metabolic model of Edwardsiella ictaluri (strain 93-146): 2 reactions and 2 genes.
The model assigns no subsystems; reactions are grouped by the KEGG pathway of their KEGG reaction, so a group may be only a fragment of its pathway. Arrows are two-way because the pipeline did not curate directions.

1. acetaldehyde:NAD+ oxidoreductase (CoA-acetylating), EC 1.2.1.10
   H(+) + NADH(2-) + acetyl-CoA(4-) ⇌ CoA + acetaldehyde + NAD(+)  (intracellular)
   Genes: NT01EI_1665 or MetaCyc_GCMY_3445_MONOMER

2. 4-Oxalocrotonate carboxy-lyase, EC 4.1.1.77
   H(+) + (3E)-2-oxohex-3-enedioate ⇌ CO(2) + 2-Hydroxy-2,4-pentadienoate  (intracellular)

Genes: NT01EI_1665, MetaCyc_GCMY_3445_MONOMER

Subsystem: Dioxin degradation